One subsystem of Path2Models BMID000000140695, a genome-scale metabolic model of Erysipelothrix rhusiopathiae (strain Fujisawa): 3 reactions and 3 genes.
The model assigns no subsystems; reactions are grouped by the KEGG pathway of their KEGG reaction, so a group may be only a fragment of its pathway. Arrows are two-way because the pipeline did not curate directions.

1. L-Alanine:NAD+ oxidoreductase (deaminating), EC 1.4.1.1
   H2O + L-alanine zwitterion + NAD(+) <-> H(+) + NADH(2-) + NH4(+) + pyruvate  (intracellular)
   Genes: ald [ERH_1073]

2. acetyl-CoA:phosphate acetyltransferase, EC 2.3.1.8
   CoA + acetyl phosphate(2-) <-> acetyl-CoA(4-) + phosphate  (intracellular)
   Genes: pta [ERH_0197]

3. ATP:acetate phosphotransferase, EC 2.7.2.1, 2.7.2.15
   acetyl phosphate(2-) + ADP <-> acetate + ATP  (intracellular)
   Genes: ERH_RS04675 [ERH_0924]

Subsystem: Taurine and hypotaurine metabolism